One subsystem of Eggerthella lenta DSM 2243 (maitevs/proyecto_redes), a genome-scale metabolic model of Eggerthella lenta DSM 2243: 52 reactions and 51 genes.
The model file names no subsystems; reactions are grouped by the subsystem or pathway that their identifiers have in BiGG, VMH, KEGG or MetaCyc, so a group may be only a fragment of its pathway.

1. Pyridoxal Kinase, EC 2.7.1.35
   ATP-energy + Pyridoxal -> ADP + Proton + Pyridoxal 5-phosphate  (cytosol)
   Genes: 479437_5_3078_11_peg

2. Adenosyl cobinamide phosphate guanyltransferase, EC 2.7.7.62
   Adenosyl cobinamide phosphate + GTP + Proton -> Adenosine-GDP-cobinamide + Diphosphate  (cytosol)

3. Adenosylcobalamin 5-phosphate synthase, EC 2.7.8.26
   Adenosine-GDP-cobinamide + N1-(alpha-D-ribosyl)-5,6-dimethylbenzimidazole -> Adenosylcobalamin + GMP + Proton  (cytosol)

4. Cob(I)alamin adenosyltransferase, EC 2.5.1.17
   ATP-energy + Cob(I)alamin + Proton <-> Adenosylcobalamin + Triphosphate(5-)  (cytosol)
   Genes: g_1738_peg_1381

5. Cobinamide adenyltransferase, EC 2.5.1.17
   ATP-energy + Cobinamide + Proton <-> Adenosyl cobinamide + Triphosphate(5-)  (cytosol)
   Genes: g_1738_peg_1381

6. Nicotinate-nucleotide dimethylbenzimidazole phosphoribosyltransferase, EC 2.4.2.21
   5,6-Dimethylbenzimidazole + Nicotinate-D-ribonucleotide -> N1-(5-Phospho-alpha-D-ribosyl)-5,6-dimethylbenzimidazole + Proton + Nicotinate  (cytosol)

7. Alpha-ribazole 5-phosphate phosphatase, EC 3.1.3.73
   N1-(5-Phospho-alpha-D-ribosyl)-5,6-dimethylbenzimidazole + Water -> Hydrogenphosphate + N1-(alpha-D-ribosyl)-5,6-dimethylbenzimidazole  (cytosol)

8. 3-methyl-2-oxobutanoate hydroxymethyltransferase, EC 2.1.2.11
   3-methyl-2-oxobutanoate + Water + 5,10-Methylenetetrahydrofolate -> 2-Dehydropantoate + 5,6,7,8-Tetrahydrofolate  (cytosol)
   Genes: 479437_5_3100_peg

9. Acyl-carrier protein synthase, EC 2.7.8.7
   Apoprotein [Acyl Carrier Protein] + Coenzyme A -> Acyl carrier protein + Proton + Adenosine 3,5-bismonophosphate(4-)  (cytosol)

10. Aspartate 1-Decarboxylase, EC 4.1.1.11, 4.1.1.15
   L-aspartate + Proton -> Beta-alanine + Carbon dioxide  (cytosol)
   Genes: 479437_5_3098_peg

11. Pantothenate synthase, EC 6.3.2.1
   Beta-alanine + ATP-energy + (R)-Pantoate -> AMP + Proton + (R)-Pantothenate + Diphosphate  (cytosol)
   Genes: 479437_5_3099_peg

12. Pantothenate Kinase, EC 2.7.1.33
   ATP-energy + (R)-Pantothenate -> D-4-Phosphopantothenate + ADP + Proton  (cytosol)
   Genes: 479437_5_1780_9_peg or 479437_5_2941_9_peg

13. Dihydrofolate synthase, EC 6.3.2.12, 6.3.2.17
   ATP-energy + Dihydropteroate + L-glutamate -> ADP + 7,8-Dihydrofolate + Proton + Hydrogenphosphate  (cytosol)
   Genes: 479437_5_2854_11_19_peg

14. Dephospho Coenzyme A Kinase, EC 2.7.1.24
   ATP-energy + Dephospho-CoA -> ADP + Coenzyme A + Proton  (cytosol)
   Genes: 479437_5_2581_12_peg

15. GTP Cyclohydrolase I, EC 3.5.4.16
   GTP + Water -> 7,8-dihydroneopterin 3-triphosphate(4-) + Formate + Proton  (cytosol)
   Genes: 479437_5_128_1_peg

16. GTP diphosphokinase, EC 2.7.6.5
   ATP-energy + GTP -> AMP + Guanosine 3-diphosphate 5-triphosphate + Proton  (cytosol)
   Genes: g_1738_peg_2301 or g_1738_peg_922

17. Hydroxyethylthiazole kinase, EC 2.7.1.50
   4-Methyl-5-(2-hydroxyethyl)-thiazole + ATP-energy -> 4-Methyl-5-(2-phosphoethyl)-thiazole + ADP + Proton  (cytosol)
   Genes: g_1738_peg_2226

18. Thiamine-phosphate diphosphorylase, EC 2.5.1.3
   2-Methyl-4-amino-5-hydroxymethylpyrimidine diphosphate + 4-Methyl-5-(2-phosphoethyl)-thiazole + Proton -> Diphosphate + Thiamin monophosphate  (cytosol)
   Genes: g_1738_peg_2881 or g_1738_peg_2076

19. Hydroxymethylpyrimidine kinase (ATP), EC 2.7.1.49
   4-Amino-5-hydroxymethyl-2-methylpyrimidine + ATP-energy -> 4-Amino-2-methyl-5-phosphomethylpyrimidine + ADP + Proton  (cytosol)
   Genes: g_1738_peg_2669

20. Phosphomethylpyrimidine kinase, EC 2.7.4.7
   4-Amino-2-methyl-5-phosphomethylpyrimidine + ATP-energy -> 2-Methyl-4-amino-5-hydroxymethylpyrimidine diphosphate + ADP  (cytosol)
   Genes: 479437_5_2124_18_peg

21. 2-C-methyl-D-erythritol 4-phosphate cytidylyltransferase, EC 2.7.7.60
   2-C-methyl-D-erythritol 4-phosphate + CTP + Proton -> 4-(cytidine 5-diphospho)-2-C-methyl-D-erythritol + Diphosphate  (cytosol)

22. 4-(cytidine 5-diphospho)-2-C-methyl-D-erythritol kinase, EC 2.7.1.148
   4-(cytidine 5-diphospho)-2-C-methyl-D-erythritol + ATP-energy -> 2-phospho-4-(cytidine 5-diphospho)-2-C-methyl-D-erythritol + ADP + Proton  (cytosol)
   Genes: g_1738_peg_844

23. 2-C-methyl-D-erythritol 2,4-cyclodiphosphate synthase, EC 4.6.1.12
   2-phospho-4-(cytidine 5-diphospho)-2-C-methyl-D-erythritol -> 2-C-methyl-D-erythritol 2,4-cyclodiphosphate + CMP  (cytosol)

24. 2C-methyl-D-erythritol 2,4 cyclodiphosphate dehydratase
   2-C-methyl-D-erythritol 2,4-cyclodiphosphate + Nicotinamide adenine dinucleotide - reduced -> 1-hydroxy-2-methyl-2-(E)-butenyl 4-diphosphate + Water + Nicotinamide adenine dinucleotide  (cytosol)
   Genes: g_1738_peg_2366

25. 1-hydroxy-2-methyl-2-(E)-butenyl 4-diphosphate reductase (dmpp), EC 1.17.1.2
   Nicotinamide adenine dinucleotide - reduced + 1-hydroxy-2-methyl-2-(E)-butenyl 4-diphosphate + 2 Proton -> Water + Nicotinamide adenine dinucleotide + Dimethylallyl diphosphate  (cytosol)
   Genes: g_1738_peg_1356

26. 1-hydroxy-2-methyl-2-(E)-butenyl 4-diphosphate reductase (ipdp), EC 1.17.1.2
   Proton + 1-hydroxy-2-methyl-2-(E)-butenyl 4-diphosphate + Nicotinamide adenine dinucleotide - reduced -> Water + Isopentenyl diphosphate + Nicotinamide adenine dinucleotide  (cytosol)
   Genes: g_1738_peg_1356

27. NAD Kinase, EC 2.7.1.23
   ATP-energy + Nicotinamide adenine dinucleotide -> ADP + Proton + Nicotinamide adenine dinucleotide phosphate  (cytosol)

28. NAD synthase (nh3), EC 6.3.1.5, 6.3.5.1
   ATP-energy + Deamino-NAD+ + Ammonium -> AMP + Proton + Nicotinamide adenine dinucleotide + Diphosphate  (cytosol)
   Genes: 479437_5_2904_peg

29. O-Phospho-4-hydroxy-L-threonine:2-oxoglutarate aminotransferase, EC 2.6.1.52
   L-glutamate + 2-Oxo-3-hydroxy-4-phosphobutanoate <-> 2-Oxoglutarate + O-Phospho-4-hydroxy-L-threonine  (cytosol)
   Genes: 479437_5_1369_peg

30. 4-Hydroxy-L-threonine synthase, EC 4.2.3, 4.2.3.1
   Water + O-Phospho-4-hydroxy-L-threonine -> 4-Hydroxy-L-threonine + Hydrogenphosphate  (cytosol)
   Genes: g_1738_peg_909

31. Porphobilinogen Synthase, EC 4.2.1.24
   2 5-Amino-4-oxopentanoate -> Proton + 2 Water + Porphobilinogen  (cytosol)
   Genes: g_1738_peg_2974

32. Hydroxymethylbilane Synthase, EC 2.5.1.61, 4.3.1.8
   Water + 4 Porphobilinogen -> Hydroxymethylbilane + 4 Ammonium  (cytosol)
   Genes: g_1738_peg_2070

33. Uroporphyrinogen-Iii Synthase, EC 4.2.1.75
   Hydroxymethylbilane -> Water + Uroporphyrinogen III  (cytosol)
   Genes: g_1738_peg_2514

34. Uroporphyrinogen methyltransferase, EC 2.1.1.107
   2 S-Adenosyl-L-methionine + Uroporphyrinogen III -> 2 Proton + 2 S-Adenosyl-L-homocysteine + Dihydrosirohydrochlorin  (cytosol)
   Genes: g_1738_peg_2514

35. Sirohydrochlorin dehydrogenase (NAD), EC 1.3.1.76
   Dihydrosirohydrochlorin + Nicotinamide adenine dinucleotide -> Proton + Nicotinamide adenine dinucleotide - reduced + Sirohydrochlorin  (cytosol)
   Genes: 479437_5_2132_2_peg or 479437_5_2135_1_peg

36. Phosphopantothenoylcysteine Decarboxylase, EC 4.1.1.36
   N-((R)-4-Phosphopantothenoyl)-L-cysteine + Proton -> Carbon dioxide + Pantetheine 4-phosphate  (cytosol)
   Genes: 479437_5_1614_peg

37. Riboflavin Kinase, EC 2.7.1.26
   ATP-energy + Riboflavin -> ADP + FMN + Proton  (cytosol)
   Genes: 479437_5_1864_19_17_peg

38. FMN Adenylyltransferase, EC 2.7.7.2
   ATP-energy + FMN -> Diphosphate + Flavin adenine dinucleotide oxidized  (cytosol)
   Genes: 479437_5_1864_19_17_peg

39. Isochorismate synthase, EC 5.4.4.2
   Chorismate <-> Isochorismate  (cytosol)
   Genes: 479437_5_3059_peg

40. Nicotinamidase, EC 3.5.1.19
   Water + Nicotinamide -> Nicotinate + Ammonium  (cytosol)
   Genes: g_1738_peg_479 or g_1738_peg_5

41. Pyridoxamine Kinase, EC 2.7.1.35
   ATP-energy + Pyridoxamine -> ADP + Proton + Pyridoxamine 5-phosphate  (cytosol)
   Genes: g_1738_peg_549

42. Pyridoxine Kinase, EC 2.7.1.35
   ATP-energy + Pyridoxine -> ADP + Proton + Pyridoxine 5-phosphate  (cytosol)
   Genes: g_1738_peg_549

43. 2-succinyl-6-hydroxy-2,4-cyclohexadiene-1-carboxylate synthase, EC 4.2.99.20
   2-Succinyl-5-enolpyruvyl-6-hydroxy-3-cyclohexene-1-carboxylate -> 2-Succinyl-6-hydroxy-2,4-cyclohexadiene-1-carboxylate + Pyruvate  (cytosol)
   Genes: 479437_5_3057_peg

44. O-succinylbenzoate-CoA synthase, EC 4.2.1.113
   2-Succinyl-6-hydroxy-2,4-cyclohexadiene-1-carboxylate -> Water + O-Succinylbenzoate  (cytosol)
   Genes: 479437_5_3054_peg

45. O-succinylbenzoate-CoA ligase, EC 6.2.1.26
   ATP-energy + Coenzyme A + O-Succinylbenzoate -> AMP + Diphosphate + O-Succinylbenzoyl-CoA  (cytosol)
   Genes: 479437_5_3054_peg

46. Naphthoate synthase, EC 4.1.3.36
   O-Succinylbenzoyl-CoA -> Coenzyme A + 1,4-Dihydroxy-2-naphthoate  (cytosol)
   Genes: 479437_5_3055_peg

47. 1,4-dihydroxy-2-naphthoate octaprenyltransferase, EC 2.5.1.74
   All-trans-Octaprenyl diphosphate + 1,4-Dihydroxy-2-naphthoate -> Carbon dioxide + Diphosphate + 2-Demethylmenaquinol 8  (cytosol)
   Genes: g_1738_peg_1845

48. 1,4-dihydroxy-2-naphthoate octaprenyltransferase
   1,4-Dihydroxy-2-naphthoate + All-trans-Octaprenyl diphosphate -> 2-Demethylmenaquinone 8 + Carbon dioxide + Proton + Diphosphate  (cytosol)
   Genes: 479437_5_1646_peg

49. 1-deoxy-D-xylulose 5-phosphate synthase, EC 2.2.1.7
   Glyceraldehyde 3-phosphate + Proton + Pyruvate -> Carbon dioxide + 1-deoxy-D-xylulose 5-phosphate  (cytosol)
   Genes: 479437_5_2600_peg

50. Thiazole phosphate synthesis
   ATP-energy + L-cysteine + 1-deoxy-D-xylulose 5-phosphate + L-tyrosine -> 4-Hydroxy-benzyl alcohol + 4-Methyl-5-(2-phosphoethyl)-thiazole + L-alanine + AMP + Carbon dioxide + Water + Diphosphate  (cytosol)
   Genes: g_1738_peg_2692 and g_1738_peg_2340 and (g_1738_peg_1359 or g_1738_peg_2188 or g_1738_peg_650 or g_1738_peg_2286) and g_1738_peg_2855 and g_1738_peg_2008 and g_1738_peg_2908

51. Glutamyl-tRNA reductase, EC 1.2.1.70
   L-Glutamyl-tRNA(Glu) + Proton + Nicotinamide adenine dinucleotide phosphate - reduced -> L-Glutamate 1-semialdehyde + Nicotinamide adenine dinucleotide phosphate + TRNA (Glu)  (cytosol)
   Genes: g_1738_peg_2341

52. Glutamyl-tRNA synthetase, EC 6.1.1, 6.1.1.17, 6.1.1.24
   ATP-energy + L-glutamate + TRNA (Glu) -> AMP + L-Glutamyl-tRNA(Glu) + Diphosphate  (cytosol)
   Genes: g_1738_peg_1851

Genes: 479437_5_3078_11_peg, g_1738_peg_1381, 479437_5_2132_2_peg, 479437_5_2135_1_peg, g_1738_peg_2514, 479437_5_3100_peg, 479437_5_3099_peg, g_1738_peg_909, 479437_5_3098_peg, g_1738_peg_844, 479437_5_2854_11_19_peg, g_1738_peg_1356, 479437_5_2581_12_peg, 479437_5_2600_peg, 479437_5_1864_19_17_peg, g_1738_peg_2341, g_1738_peg_1851, 479437_5_128_1_peg, g_1738_peg_2301, g_1738_peg_922, g_1738_peg_2226, g_1738_peg_2070, g_1738_peg_2669, g_1738_peg_2366, 479437_5_2904_peg, 479437_5_1369_peg, 479437_5_2124_18_peg, 479437_5_1780_9_peg, 479437_5_2941_9_peg, g_1738_peg_2974, 479437_5_1614_peg, g_1738_peg_2692, g_1738_peg_2340, g_1738_peg_1359, g_1738_peg_2188, g_1738_peg_650, g_1738_peg_2286, g_1738_peg_2855, g_1738_peg_2008, g_1738_peg_2908, g_1738_peg_2881, g_1738_peg_2076, g_1738_peg_1845, 479437_5_3059_peg, g_1738_peg_479, g_1738_peg_5, 479437_5_3055_peg, g_1738_peg_549, 479437_5_3057_peg, 479437_5_3054_peg, 479437_5_1646_peg

Subsystem: Cofactor and Prosthetic Group Biosynthesis